Pathway: Metabolic pathways - Vibrio splendidus (part 5 of 9)
KEGG pathway vsl01100
Organism: Vibrio splendidus (Prokaryotes > Bacteria > other Gammaproteobacteria > Vibrio)
Projected from a reference pathway through KEGG orthologs, so not all of it need apply to this organism.

Reductive pentose phosphate cycle (Calvin cycle) (module M00165, partly present)
(5) D-Glyceraldehyde 3-phosphate + Glycerone phosphate <=> D-Fructose 1,6-bisphosphate. Reaction R01068 (fbaA), as in step 7 of module M00003.
(6) D-Fructose 1,6-bisphosphate <=> D-Fructose 6-phosphate. Reaction R00762 (glpX, fbp), as in step 8 of module M00003.
(7) D-Fructose 6-phosphate + D-Glyceraldehyde 3-phosphate <=> D-Erythrose 4-phosphate + D-Xylulose 5-phosphate. Reaction R01067 (tkt), as in step 8 of module M00004.
(8) D-Erythrose 4-phosphate + Glycerone phosphate <=> Sedoheptulose 1,7-bisphosphate. Sedoheptulose 1,7-bisphosphate <=> Glycerone phosphate + D-Erythrose 4-phosphate (R01829, EC 4.1.2.13). Catalysed by fructose-bisphosphate aldolase, class II: fbaA.
(9) From the product of step 7: D-Erythrose 4-phosphate + D-Fructose 6-phosphate <=> Sedoheptulose 7-phosphate + D-Glyceraldehyde 3-phosphate. Reaction R08575 (tal), as in step 7 of module M00004.
(10) From the product of step 8: Sedoheptulose 1,7-bisphosphate <=> Sedoheptulose 7-phosphate. Reaction R01845. No gene is listed for this step.
(11) Sedoheptulose 7-phosphate + D-Glyceraldehyde 3-phosphate <=> D-Ribose 5-phosphate + D-Xylulose 5-phosphate. Reaction R01641 (tkt), as in step 6 of module M00004.
(12) D-Ribose 5-phosphate <=> D-Ribulose 5-phosphate. Reaction R01056 (rpiA), as in step 5 of module M00004.
(13) From the product of step 11: D-Xylulose 5-phosphate <=> D-Ribulose 5-phosphate. Reaction R01529 (rpe), as in step 4 of module M00004.
(14) D-Ribulose 5-phosphate <=> D-Ribulose 1,5-bisphosphate. ATP + D-Ribulose 5-phosphate <=> ADP + D-Ribulose 1,5-bisphosphate (R01523, EC 2.7.1.19). Catalysed by phosphoribulokinase: LTQ54_10150.

KDO2-lipid A biosynthesis, Raetz pathway, LpxL-LpxM type (module M00060, partly present)
(1) UDP-N-acetyl-alpha-D-glucosamine <=> UDP-3-O-(3-hydroxytetradecanoyl)-N-acetylglucosamine. (3R)-3-Hydroxytetradecanoyl-[acyl-carrier protein] + UDP-N-acetyl-alpha-D-glucosamine <=> Acyl-carrier protein + UDP-3-O-(3-hydroxytetradecanoyl)-N-acetylglucosamine (R04567, EC 2.3.1.129). Catalysed by UDP-N-acetylglucosamine acyltransferase: lpxA (LTQ54_12600).
(2) UDP-3-O-(3-hydroxytetradecanoyl)-N-acetylglucosamine <=> UDP-3-O-(3-hydroxytetradecanoyl)-D-glucosamine. UDP-3-O-(3-hydroxytetradecanoyl)-N-acetylglucosamine + H2O <=> UDP-3-O-(3-hydroxytetradecanoyl)-D-glucosamine + Acetate (R04587, EC 3.5.1.108). Catalysed by UDP-3-O-[3-hydroxymyristoyl] N-acetylglucosamine deacetylase: lpxC (LTQ54_06435).
(3) UDP-3-O-(3-hydroxytetradecanoyl)-D-glucosamine <=> UDP-2,3-bis(3-hydroxytetradecanoyl)glucosamine. UDP-3-O-(3-hydroxytetradecanoyl)-D-glucosamine + (3R)-3-Hydroxytetradecanoyl-[acyl-carrier protein] <=> UDP-2,3-bis(3-hydroxytetradecanoyl)glucosamine + Acyl-carrier protein (R04550, EC 2.3.1.191). Catalysed by UDP-3-O-[3-hydroxymyristoyl] glucosamine N-acyltransferase: lpxD (LTQ54_12590).
(4) UDP-2,3-bis(3-hydroxytetradecanoyl)glucosamine <=> Lipid X. UDP-2,3-bis(3-hydroxytetradecanoyl)glucosamine + H2O <=> UMP + Lipid X (R04549, EC 3.6.1.54). Catalysed by UDP-2,3-diacylglucosamine hydrolase: lpxH (LTQ54_03115).
(5) UDP-2,3-bis(3-hydroxytetradecanoyl)glucosamine + Lipid X <=> Lipid A disaccharide. UDP-2,3-bis(3-hydroxytetradecanoyl)glucosamine + Lipid X <=> UDP + Lipid A disaccharide (R04606, EC 2.4.1.182). Catalysed by lipid-A-disaccharide synthase: lpxB (LTQ54_12605).
(6) Lipid A disaccharide <=> 2,3,2'3'-Tetrakis(3-hydroxytetradecanoyl)-D-glucosaminyl-1,6-beta-D-glucosamine 1,4'-bisphosphate. Reaction R04657. No gene is listed for this step.
(7) 2,3,2'3'-Tetrakis(3-hydroxytetradecanoyl)-D-glucosaminyl-1,6-beta-D-glucosamine 1,4'-bisphosphate <=> 3-Deoxy-D-manno-octulosonyl-lipid IV(A). 2,3,2'3'-Tetrakis(3-hydroxytetradecanoyl)-D-glucosaminyl-1,6-beta-D-glucosamine 1,4'-bisphosphate + CMP-3-deoxy-D-manno-octulosonate <=> 3-Deoxy-D-manno-octulosonyl-lipid IV(A) + CMP (R04658, EC 2.4.99.12). Catalysed by 3-deoxy-D-manno-octulosonic-acid transferase: waaA (LTQ54_07815).
(8) 3-Deoxy-D-manno-octulosonyl-lipid IV(A) <=> KDO2-lipid IVA. 3-Deoxy-D-manno-octulosonyl-lipid IV(A) + CMP-3-deoxy-D-manno-octulosonate <=> KDO2-lipid IVA + CMP (R05074, EC 2.4.99.13). Catalysed by 3-deoxy-D-manno-octulosonic-acid transferase: waaA.
(9) KDO2-lipid IVA <=> Lauroyl-KDO2-lipid IV(A). Dodecanoyl-[acyl-carrier protein] + KDO2-lipid IVA <=> Lauroyl-KDO2-lipid IV(A) + Acyl-carrier protein (R05146, EC 2.3.1.241). Catalysed by Kdo2-lipid IVA lauroyltransferase/acyltransferase: lpxL (LTQ54_07945).
(10) Lauroyl-KDO2-lipid IV(A) <=> KDO2-lipid A. Tetradecanoyl-[acp] + Lauroyl-KDO2-lipid IV(A) <=> KDO2-lipid A + Acyl-carrier protein (R05075, EC 2.3.1.243). Catalysed by lauroyl-Kdo2-lipid IVA myristoyltransferase: lpxM (LTQ54_07805).

Glycolysis (Embden-Meyerhof pathway), glucose => pyruvate (module M00001, partly present)
(1) alpha-D-Glucose <=> alpha-D-Glucose 6-phosphate. Reaction R01786 or R02189 or R09085. No gene is listed for this step.
(2) alpha-D-Glucose 6-phosphate <=> D-Fructose 6-phosphate. Reaction R13199 (pgi), as in step 9 of module M00004.
(3) D-Fructose 6-phosphate <=> D-Fructose 1,6-bisphosphate. ATP + D-Fructose 6-phosphate <=> ADP + D-Fructose 1,6-bisphosphate (R00756, EC 2.7.1.11). Catalysed by 6-phosphofructokinase 1: pfkA (LTQ54_09865).
(4) D-Fructose 1,6-bisphosphate <=> Glycerone phosphate + D-Glyceraldehyde 3-phosphate. Reaction R01068 (fbaA), as in step 7 of module M00003.
(5) Glycerone phosphate <=> D-Glyceraldehyde 3-phosphate. Reaction R01015 (tpiA), as in step 6 of module M00003.
(6) D-Glyceraldehyde 3-phosphate <=> 3-Phospho-D-glyceroyl phosphate. Reaction R01061 (gap, LTQ54_22780), as in step 5 of module M00003.
(7) 3-Phospho-D-glyceroyl phosphate <=> 3-Phospho-D-glycerate. Reaction R01512 (LTQ54_11045), as in step 4 of module M00003.
(8) 3-Phospho-D-glycerate <=> 2-Phospho-D-glycerate. Reaction R01518 (gpmM), as in step 3 of module M00003.
(9) 2-Phospho-D-glycerate <=> Phosphoenolpyruvate. Reaction R00658 (eno), as in step 2 of module M00003.
(10) Phosphoenolpyruvate <=> Pyruvate. ATP + Pyruvate <=> ADP + Phosphoenolpyruvate (R00200, EC 2.7.1.40). Catalysed by pyruvate kinase: pykF (LTQ54_06750), pyk (LTQ54_13945).

Reductive citrate cycle (Arnon-Buchanan cycle) (module M00173, partly present)
(1) Acetyl-CoA <=> Pyruvate. Reaction R01196 or R10866. No gene is listed for this step.
(2) Pyruvate <=> Phosphoenolpyruvate. ATP + Pyruvate + H2O <=> AMP + Phosphoenolpyruvate + Orthophosphate (R00199, EC 2.7.9.2). Catalysed by pyruvate, water dikinase: ppsA (LTQ54_18465).
(3) Phosphoenolpyruvate <=> Oxaloacetate. Orthophosphate + Oxaloacetate <=> H2O + Phosphoenolpyruvate + CO2 (R00345, EC 4.1.1.31). Catalysed by phosphoenolpyruvate carboxylase: ppc (LTQ54_09975).
(4) Oxaloacetate <=> (S)-Malate. Reaction R00342 (mdh), as in step 10 of module M00009.
(5) (S)-Malate <=> Fumarate. Reaction R01082 (LTQ54_02370, LTQ54_09750), as in step 9 of module M00009.
(6) Fumarate <=> Succinate. Reaction R02164 (sdhA, LTQ54_13070, sdhC, sdhD, frdA, LTQ54_07535, frdC, frdD), as in step 8 of module M00009.
(7) Succinate <=> Succinyl-CoA. Reaction R00405 (sucD, sucC), as in step 7 of module M00009.
(8) Succinyl-CoA <=> 2-Oxoglutarate. Reaction R01197. No gene is listed for this step.
(9) 2-Oxoglutarate <=> Isocitrate. Reaction R00267 (LTQ54_14125), as in step 3 of module M00009.
(10) Isocitrate <=> cis-Aconitate. Reaction R01900 (acnB), as in step 2 of module M00009.
(11) cis-Aconitate <=> Citrate. Reaction R01325 (acnB), as in step 2 of module M00009.
(12) Citrate <=> (3S)-Citryl-CoA. Reaction R01322. No gene is listed for this step.
(13) (3S)-Citryl-CoA <=> Oxaloacetate + Acetyl-CoA. Reaction R00354. No gene is listed for this step.

C5 isoprenoid biosynthesis, non-mevalonate pathway (module M00096, partly present)
(1) D-Glyceraldehyde 3-phosphate + Pyruvate <=> 1-Deoxy-D-xylulose 5-phosphate. Pyruvate + D-Glyceraldehyde 3-phosphate <=> 1-Deoxy-D-xylulose 5-phosphate + CO2 (R05636, EC 2.2.1.7). Catalysed by 1-deoxy-D-xylulose-5-phosphate synthase: dxs (LTQ54_12285).
(2) 1-Deoxy-D-xylulose 5-phosphate <=> 2-C-Methyl-D-erythritol 4-phosphate. 2-C-Methyl-D-erythritol 4-phosphate + NADP+ <=> 1-Deoxy-D-xylulose 5-phosphate + NADPH + H+ (R05688, EC 1.1.1.267). Catalysed by 1-deoxy-D-xylulose-5-phosphate reductoisomerase: ispC (LTQ54_12570).
(3) 2-C-Methyl-D-erythritol 4-phosphate <=> 4-(Cytidine 5'-diphospho)-2-C-methyl-D-erythritol. 2-C-Methyl-D-erythritol 4-phosphate + CTP <=> 4-(Cytidine 5'-diphospho)-2-C-methyl-D-erythritol + Diphosphate (R05633, EC 2.7.7.60). Catalysed by 2-C-methyl-D-erythritol 4-phosphate cytidylyltransferase: ispD (LTQ54_11230).
(4) 4-(Cytidine 5'-diphospho)-2-C-methyl-D-erythritol <=> 2-Phospho-4-(cytidine 5'-diphospho)-2-C-methyl-D-erythritol. 4-(Cytidine 5'-diphospho)-2-C-methyl-D-erythritol + ATP <=> 2-Phospho-4-(cytidine 5'-diphospho)-2-C-methyl-D-erythritol + ADP (R05634, EC 2.7.1.148). Catalysed by 4-diphosphocytidyl-2-C-methyl-D-erythritol kinase: ispE (LTQ54_05040).
(5) 2-Phospho-4-(cytidine 5'-diphospho)-2-C-methyl-D-erythritol <=> 2-C-Methyl-D-erythritol 2,4-cyclodiphosphate. 2-Phospho-4-(cytidine 5'-diphospho)-2-C-methyl-D-erythritol <=> 2-C-Methyl-D-erythritol 2,4-cyclodiphosphate + CMP (R05637, EC 4.6.1.12). Catalysed by 2-C-methyl-D-erythritol 2,4-cyclodiphosphate synthase: ispF (LTQ54_11235).
(6) 2-C-Methyl-D-erythritol 2,4-cyclodiphosphate <=> 1-Hydroxy-2-methyl-2-butenyl 4-diphosphate. 2-C-Methyl-D-erythritol 2,4-cyclodiphosphate + 2 Reduced ferredoxin <=> 1-Hydroxy-2-methyl-2-butenyl 4-diphosphate + H2O + 2 Oxidized ferredoxin (R08689, EC 1.17.7.1). Catalysed by (E)-4-hydroxy-3-methylbut-2-enyl-diphosphate synthase: ispG (LTQ54_05750). Alternatively: 1-Hydroxy-2-methyl-2-butenyl 4-diphosphate + H2O + Oxidized flavodoxin <=> 2-C-Methyl-D-erythritol 2,4-cyclodiphosphate + Reduced flavodoxin (R10859, EC 1.17.7.3). Catalysed by (E)-4-hydroxy-3-methylbut-2-enyl-diphosphate synthase: ispG.
(7) 1-Hydroxy-2-methyl-2-butenyl 4-diphosphate <=> Isopentenyl diphosphate. 1-Hydroxy-2-methyl-2-butenyl 4-diphosphate + 2 Reduced ferredoxin + 2 H+ <=> Isopentenyl diphosphate + 2 Oxidized ferredoxin + H2O (R05884, EC 1.17.7.4). Catalysed by 4-hydroxy-3-methylbut-2-en-1-yl diphosphate reductase: ispH (LTQ54_06115).
(8) Isopentenyl diphosphate <=> Dimethylallyl diphosphate. Reaction R01123. No gene is listed for this step.

Pimeloyl-ACP biosynthesis, BioC-BioH pathway, malonyl-ACP => pimeloyl-ACP (module M00572, partly present)
(1) Malonyl-[acyl-carrier protein] <=> Malonyl-[acp] methyl ester. S-Adenosyl-L-methionine + Malonyl-[acyl-carrier protein] <=> S-Adenosyl-L-homocysteine + Malonyl-[acp] methyl ester (R09543, EC 2.1.1.197). Catalysed by malonyl-CoA O-methyltransferase: bioC (LTQ54_03350).
(2) Malonyl-[acp] methyl ester <=> 3-Ketoglutaryl-[acp] methyl ester. Malonyl-[acp] methyl ester + Malonyl-[acyl-carrier protein] <=> 3-Ketoglutaryl-[acp] methyl ester + CO2 + Acyl-carrier protein (R10115, EC 2.3.1.179, 2.3.1.41). Catalysed by 3-oxoacyl-[acyl-carrier-protein] synthase I: LTQ54_04920, fabB; 3-oxoacyl-[acyl-carrier-protein] synthase II: LTQ54_04935, fabF.
(3) 3-Ketoglutaryl-[acp] methyl ester <=> 3-Hydroxyglutaryl-[acp] methyl ester. 3-Ketoglutaryl-[acp] methyl ester + NADPH + H+ <=> 3-Hydroxyglutaryl-[acp] methyl ester + NADP+ (R10116, EC 1.1.1.100). Catalysed by 3-oxoacyl-[acyl-carrier protein] reductase: LTQ54_04930, fabG, LTQ54_15680.
(4) 3-Hydroxyglutaryl-[acp] methyl ester <=> Enoylglutaryl-[acp] methyl ester. 3-Hydroxyglutaryl-[acp] methyl ester <=> Enoylglutaryl-[acp] methyl ester + H2O (R10117, EC 4.2.1.59). Catalysed by 3-hydroxyacyl-[acyl-carrier-protein] dehydratase: fabZ.
(5) Enoylglutaryl-[acp] methyl ester <=> Glutaryl-[acp] methyl ester. Reaction R10118. No gene is listed for this step.
(6) Glutaryl-[acp] methyl ester <=> 3-Ketopimeloyl-[acp] methyl ester. Glutaryl-[acp] methyl ester + Malonyl-[acyl-carrier protein] <=> 3-Ketopimeloyl-[acp] methyl ester + CO2 + Acyl-carrier protein (R10119, EC 2.3.1.179, 2.3.1.41). Catalysed by 3-oxoacyl-[acyl-carrier-protein] synthase I: LTQ54_04920, fabB; 3-oxoacyl-[acyl-carrier-protein] synthase II: LTQ54_04935, fabF.
(7) 3-Ketopimeloyl-[acp] methyl ester <=> 3-Hydroxypimeloyl-[acp] methyl ester. 3-Ketopimeloyl-[acp] methyl ester + NADPH + H+ <=> 3-Hydroxypimeloyl-[acp] methyl ester + NADP+ (R10120, EC 1.1.1.100). Catalysed by 3-oxoacyl-[acyl-carrier protein] reductase: LTQ54_04930, fabG, LTQ54_15680.
(8) 3-Hydroxypimeloyl-[acp] methyl ester <=> Enoylpimeloyl-[acp] methyl ester. 3-Hydroxypimeloyl-[acp] methyl ester <=> Enoylpimeloyl-[acp] methyl ester + H2O (R10121, EC 4.2.1.59). Catalysed by 3-hydroxyacyl-[acyl-carrier-protein] dehydratase: fabZ.
(9) Enoylpimeloyl-[acp] methyl ester <=> Pimeloyl-[acyl-carrier protein] methyl ester. Reaction R10122. No gene is listed for this step.
(10) Pimeloyl-[acyl-carrier protein] methyl ester <=> Pimeloyl-[acyl-carrier protein]. Pimeloyl-[acyl-carrier protein] methyl ester + H2O <=> Pimeloyl-[acyl-carrier protein] + Methanol (R09725, EC 3.1.1.85). Catalysed by pimeloyl-[acyl-carrier protein] methyl ester esterase: bioH (LTQ54_08045).

Formaldehyde assimilation, serine pathway (module M00346, partly present)
(1) Glycine <=> L-Serine. Reaction R00945 (LTQ54_12435, LTQ54_21210), as in step 1 of module M00140.
(2) L-Serine <=> Hydroxypyruvate. L-Serine + Glyoxylate <=> Hydroxypyruvate + Glycine (R00588, EC 2.6.1.45). Catalysed by alanine-glyoxylate transaminase / serine-glyoxylate transaminase / serine-pyruvate transaminase: LTQ54_07120.
(3) Hydroxypyruvate <=> D-Glycerate. D-Glycerate + NAD+ <=> Hydroxypyruvate + NADH + H+ (R01388, EC 1.1.1.29). Catalysed by glycerate dehydrogenase: LTQ54_06940.
(4) D-Glycerate <=> 2-Phospho-D-glycerate. D-Glycerate + ATP <=> 2-Phospho-D-glycerate + ADP (R08572, EC 2.7.1.165). Catalysed by glycerate 2-kinase: LTQ54_20160, LTQ54_23680; glycerate 2-kinase: LTQ54_17695.
(5) 2-Phospho-D-glycerate <=> Phosphoenolpyruvate. Reaction R00658 (eno), as in step 2 of module M00003.
(6) Phosphoenolpyruvate <=> Oxaloacetate. Reaction R00345 (ppc), as in step 3 of module M00173.
(7) Oxaloacetate <=> (S)-Malate. Reaction R00342 (mdh), as in step 10 of module M00009.
(8) (S)-Malate <=> L-Malyl-CoA. Reaction R01256. No gene is listed for this step.
(9) L-Malyl-CoA <=> Glyoxylate. Reaction R00473. No gene is listed for this step.
(10) Glyoxylate <=> Glycine. Reaction R00588 (LTQ54_07120), as in step 2 of module M00346.

Photorespiration (module M00532, partly present)
(1) D-Ribulose 1,5-bisphosphate <=> 2-Phosphoglycolate + 3-Phospho-D-glycerate. Reaction R03140. No gene is listed for this step.
(2) 2-Phosphoglycolate <=> Glycolate. 2-Phosphoglycolate + H2O <=> Glycolate + Orthophosphate (R01334, EC 3.1.3.18). Catalysed by phosphoglycolate phosphatase: LTQ54_10090.
(3) Glycolate + Oxygen <=> Glyoxylate + Hydrogen peroxide. Reaction R00475. No gene is listed for this step.
(4) Hydrogen peroxide => Oxygen. 2 Hydrogen peroxide <=> Oxygen + 2 H2O (R00009, EC 1.11.1.6). Catalysed by catalase: LTQ54_23675.
(5) From the product of step 3: Glyoxylate + L-Glutamate <=> 2-Oxoglutarate + Glycine. Glycine + 2-Oxoglutarate <=> Glyoxylate + L-Glutamate (R00372, EC 2.6.1.44, 2.6.1.-). Catalysed by alanine-glyoxylate transaminase / serine-glyoxylate transaminase / serine-pyruvate transaminase: LTQ54_07120; 2-aminoadipate transaminase: LTQ54_17435.
  Alternative to step 5: Glyoxylate <=> Glycine. L-Alanine + Glyoxylate <=> Pyruvate + Glycine (R00369, EC 2.6.1.44, 2.6.1.-). Catalysed by alanine-glyoxylate transaminase / serine-glyoxylate transaminase / serine-pyruvate transaminase: LTQ54_07120; 2-aminoadipate transaminase: LTQ54_17435.
(6) Glycine <=> L-Serine. Reaction R00945 (LTQ54_12435, LTQ54_21210), as in step 1 of module M00140.
(7) L-Serine + Glyoxylate <=> Hydroxypyruvate + Glycine. Reaction R00588 (LTQ54_07120), as in step 2 of module M00346.
(8) Hydroxypyruvate <=> D-Glycerate. Reaction R01388 (LTQ54_06940), as in step 3 of module M00346.
(9) D-Glycerate <=> 3-Phospho-D-glycerate. Reaction R01514. No gene is listed for this step.
(10) From the product of step 7: Glycine <=> Ammonia. Reaction R01221 (gcvP, LTQ54_10015, lpdA, gcvT, gcvH), as in step 4 of module M00621.

Siroheme biosynthesis, glutamyl-tRNA => siroheme (module M00846, partly present)
(1) L-Glutamyl-tRNA(Glu) <=> (S)-4-Amino-5-oxopentanoate. Reaction R04109 (hemA), as in step 2 of module M00121.
(2) (S)-4-Amino-5-oxopentanoate <=> 5-Aminolevulinate. Reaction R02272 (hemL), as in step 3 of module M00121.
(3) 5-Aminolevulinate <=> Porphobilinogen. Reaction R00036 (hemB), as in step 4 of module M00121.
(4) Porphobilinogen <=> Hydroxymethylbilane. Reaction R00084 (hemC), as in step 5 of module M00121.
(5) Hydroxymethylbilane <=> Uroporphyrinogen III. Reaction R03165 (LTQ54_09185), as in step 6 of module M00121.
(6) Uroporphyrinogen III <=> Precorrin 2. 2 S-Adenosyl-L-methionine + Uroporphyrinogen III <=> 2 S-Adenosyl-L-homocysteine + Precorrin 2 (R03194, EC 2.1.1.107). Catalysed by uroporphyrin-III C-methyltransferase: cobA (LTQ54_20425); uroporphyrin-III C-methyltransferase: LTQ54_09180.
(7) Precorrin 2 <=> Sirohydrochlorin. Precorrin 2 + NAD+ <=> Sirohydrochlorin + NADH + H+ (R03947, EC 1.3.1.76). Catalysed by precorrin-2 dehydrogenase: LTQ54_00060.
(8) Sirohydrochlorin <=> Siroheme. Reaction R02864. No gene is listed for this step.

PreQ1 biosynthesis, GTP => 7-Aminomethyl-7-deazaguanine (module M00988, partly present)
(1) GTP <=> Formamidopyrimidine nucleoside triphosphate. Reaction R00428 (folE), as in step 1 of module M00126.
(2) Formamidopyrimidine nucleoside triphosphate <=> 2,5-Diaminopyrimidine nucleoside triphosphate. Reaction R05046 (folE), as in step 2 of module M00126.
(3) 2,5-Diaminopyrimidine nucleoside triphosphate <=> 2,5-Diamino-6-(5'-triphosphoryl-3',4'-trihydroxy-2'-oxopentyl)-amino-4-oxopyrimidine. Reaction R05048 (folE), as in step 3 of module M00126.
(4) 2,5-Diamino-6-(5'-triphosphoryl-3',4'-trihydroxy-2'-oxopentyl)-amino-4-oxopyrimidine <=> 7,8-Dihydroneopterin 3'-triphosphate. Reaction R04639 (folE), as in step 4 of module M00126.
(5) 7,8-Dihydroneopterin 3'-triphosphate <=> 6-Carboxy-5,6,7,8-tetrahydropterin. Reaction R09959. No gene is listed for this step.
(6) 6-Carboxy-5,6,7,8-tetrahydropterin <=> 7-Carboxy-7-carbaguanine. 6-Carboxy-5,6,7,8-tetrahydropterin <=> 7-Carboxy-7-carbaguanine + Ammonia (R10002, EC 4.3.99.3). Catalysed by 7-carboxy-7-deazaguanine synthase: queE (LTQ54_16100).
(7) 7-Carboxy-7-carbaguanine <=> 7-Cyano-7-carbaguanine. 2 ATP + Ammonia + 7-Carboxy-7-carbaguanine <=> 2 AMP + 2 Diphosphate + 7-Cyano-7-carbaguanine (R09978, EC 6.3.4.20). Catalysed by 7-cyano-7-deazaguanine synthase: queC (LTQ54_16105).
(8) 7-Cyano-7-carbaguanine <=> 7-Aminomethyl-7-carbaguanine. 7-Aminomethyl-7-carbaguanine + 2 NADP+ <=> 7-Cyano-7-carbaguanine + 2 NADPH + 2 H+ (R07605, EC 1.7.1.13). Catalysed by 7-cyano-7-deazaguanine reductase: queF (LTQ54_12360).

Pantothenate biosynthesis, valine/L-aspartate => pantothenate (module M00119, partly present)
(1) L-Valine <=> 3-Methyl-2-oxobutanoic acid. Reaction R01214 (LTQ54_08685), as in step 5 of module M00019.
(2) 3-Methyl-2-oxobutanoic acid <=> 2-Dehydropantoate. 5,10-Methylenetetrahydrofolate + 3-Methyl-2-oxobutanoic acid + H2O <=> Tetrahydrofolate + 2-Dehydropantoate (R01226, EC 2.1.2.11). Catalysed by 3-methyl-2-oxobutanoate hydroxymethyltransferase: panB (LTQ54_11525).
(3) 2-Dehydropantoate <=> (R)-Pantoate. (R)-Pantoate + NADP+ <=> 2-Dehydropantoate + NADPH + H+ (R02472, EC 1.1.1.169). Catalysed by 2-dehydropantoate 2-reductase: panE (LTQ54_05360).
(4) New starting compound: L-Aspartate <=> beta-Alanine. L-Aspartate <=> beta-Alanine + CO2 (R00489, EC 4.1.1.11). Catalysed by aspartate 1-decarboxylase: panP (LTQ54_02565).
(5) (R)-Pantoate + beta-Alanine <=> Pantothenate. ATP + (R)-Pantoate + beta-Alanine <=> AMP + Diphosphate + Pantothenate (R02473, EC 6.3.2.1). Catalysed by pantoate--beta-alanine ligase: panC (LTQ54_11520).

Purine degradation, xanthine => urea (module M00546, partly present)
(1) Xanthine <=> Urate. Reaction R02103 (xdhA, xdhB), as in step 7 of module M00958.
(2) Urate <=> 5-Hydroxyisourate. Reaction R02106 or R09514. No gene is listed for this step.
(3) 5-Hydroxyisourate <=> 5-Hydroxy-2-oxo-4-ureido-2,5-dihydro-1H-imidazole-5-carboxylate. 5-Hydroxyisourate + H2O <=> 5-Hydroxy-2-oxo-4-ureido-2,5-dihydro-1H-imidazole-5-carboxylate (R06601, EC 3.5.2.17). Catalysed by 5-hydroxyisourate hydrolase: uraH (LTQ54_17755).
(4) 5-Hydroxy-2-oxo-4-ureido-2,5-dihydro-1H-imidazole-5-carboxylate <=> (S)-Allantoin. 5-Hydroxy-2-oxo-4-ureido-2,5-dihydro-1H-imidazole-5-carboxylate <=> (S)-Allantoin + CO2 (R06604, EC 4.1.1.97). Catalysed by 2-oxo-4-hydroxy-4-carboxy-5-ureidoimidazoline decarboxylase: uraD (LTQ54_17765).
(5) (S)-Allantoin <=> Allantoate. (S)-Allantoin + H2O <=> Allantoate (R02425, EC 3.5.2.5). Catalysed by allantoinase: puuE (LTQ54_17760).
(6) Allantoate <=> Urea. Allantoate + H2O <=> (S)-Ureidoglycolate + Urea (R02422, EC 3.5.3.4). Catalysed by allantoicase: alc (LTQ54_17770).

Pyrimidine deoxyribonucleotide biosynthesis, UDP => dTTP (module M00938, partly present)
(1) UDP <=> dUDP. Reaction R02018 (nrdA, nrdB), as in step 7 of module M00053.
(2) dUDP <=> dUTP. Reaction R02331 (ndk), as in step 8 of module M00053.
(3) dUTP <=> dUMP. Reaction R02100. No gene is listed for this step.
(4) dUMP <=> dTMP. dUMP + 5,10-Methylenetetrahydrofolate <=> Dihydrofolate + dTMP (R02101, EC 2.1.1.45). Catalysed by thymidylate synthase: LTQ54_06175.
(5) dTMP <=> dTDP. ATP + dTMP <=> ADP + dTDP (R02094, EC 2.7.4.9). Catalysed by dTMP kinase: tmk (LTQ54_13905).
(6) dTDP <=> dTTP. ATP + dTDP <=> ADP + dTTP (R02093, EC 2.7.4.6). Catalysed by nucleoside-diphosphate kinase: ndk.

Semi-phosphorylative Entner-Doudoroff pathway, gluconate => glycerate-3P (module M00308, partly present)
(1) D-Gluconic acid <=> 2-Dehydro-3-deoxy-D-gluconate. Reaction R01538. No gene is listed for this step.
(2) 2-Dehydro-3-deoxy-D-gluconate <=> 2-Dehydro-3-deoxy-6-phospho-D-gluconate. ATP + 2-Dehydro-3-deoxy-D-gluconate <=> ADP + 2-Dehydro-3-deoxy-6-phospho-D-gluconate (R01541, EC 2.7.1.45). Catalysed by 2-dehydro-3-deoxygluconokinase: LTQ54_15595, LTQ54_16225, LTQ54_16555.
(3) 2-Dehydro-3-deoxy-6-phospho-D-gluconate <=> D-Glyceraldehyde 3-phosphate + Pyruvate (R05605, EC 4.1.2.14). Catalysed by 2-dehydro-3-deoxyphosphogluconate aldolase / (4S)-4-hydroxy-2-oxoglutarate aldolase: LTQ54_15590, LTQ54_16230, LTQ54_16550.
(4) D-Glyceraldehyde 3-phosphate <=> 3-Phospho-D-glyceroyl phosphate. Reaction R01061 (gap, LTQ54_22780), as in step 5 of module M00003.
(5) 3-Phospho-D-glyceroyl phosphate <=> 3-Phospho-D-glycerate. Reaction R01512 (LTQ54_11045), as in step 4 of module M00003.

Isoleucine biosynthesis, pyruvate => 2-oxobutanoate (module M00535, partly present)
(1) Pyruvate <=> (R)-2-Methylmalate. Reaction R07399. No gene is listed for this step.
(2) (R)-2-Methylmalate <=> 2-Methylmaleate. (R)-2-Methylmalate <=> 2-Methylmaleate + H2O (R03896, EC 4.2.1.35). Catalysed by 3-isopropylmalate/(R)-2-methylmalate dehydratase large subunit: leuC; 3-isopropylmalate/(R)-2-methylmalate dehydratase small subunit: leuD.
(3) 2-Methylmaleate <=> D-erythro-3-Methylmalate. 2-Methylmaleate + H2O <=> D-erythro-3-Methylmalate (R03898, EC 4.2.1.35). Catalysed by 3-isopropylmalate/(R)-2-methylmalate dehydratase large subunit: leuC; 3-isopropylmalate/(R)-2-methylmalate dehydratase small subunit: leuD.
(4) D-erythro-3-Methylmalate <=> 2-Oxobutanoate. 2-Oxobutanoate + CO2 + NADH + H+ <=> D-erythro-3-Methylmalate + NAD+ (R00994, EC 1.1.1.85). Catalysed by 3-isopropylmalate dehydrogenase: leuB.

Cysteine biosynthesis, methionine => cysteine (module M00609, partly present)
(1) L-Methionine <=> S-Adenosyl-L-methionine. Orthophosphate + Diphosphate + S-Adenosyl-L-methionine <=> ATP + L-Methionine + H2O (R00177, EC 2.5.1.6). Catalysed by S-adenosylmethionine synthetase: metK (LTQ54_11030).
(2) S-Adenosyl-L-methionine <=> S-Adenosyl-L-homocysteine. Reaction R10404. No gene is listed for this step.
(3) S-Adenosyl-L-homocysteine <=> S-Ribosyl-L-homocysteine. S-Adenosyl-L-homocysteine + H2O <=> S-Ribosyl-L-homocysteine + Adenine (R00194, EC 3.2.2.9). Catalysed by adenosylhomocysteine nucleosidase: mtnN (LTQ54_06375).
(4) S-Ribosyl-L-homocysteine <=> L-Homocysteine. S-Ribosyl-L-homocysteine <=> (S)-4,5-Dihydroxypentane-2,3-dione + L-Homocysteine (R01291, EC 4.4.1.21). Catalysed by S-ribosylhomocysteine lyase: luxS (LTQ54_11385).
(5) L-Homocysteine <=> L-Cystathionine. Reaction R10305. No gene is listed for this step.
(6) L-Cystathionine <=> L-Cysteine. Reaction R01001. No gene is listed for this step.

Arginine succinyltransferase pathway, arginine => glutamate (module M00879, partly present)
(1) L-Arginine <=> N2-Succinyl-L-arginine. Succinyl-CoA + L-Arginine <=> CoA + N2-Succinyl-L-arginine (R00832, EC 2.3.1.109). Catalysed by arginine N-succinyltransferase: astA (LTQ54_10130).
(2) N2-Succinyl-L-arginine <=> N2-Succinyl-L-ornithine. Reaction R04189. No gene is listed for this step.
(3) N2-Succinyl-L-ornithine <=> N-Succinyl-L-glutamate 5-semialdehyde. Reaction R04217. No gene is listed for this step.
(4) N-Succinyl-L-glutamate 5-semialdehyde <=> N-Succinyl-L-glutamate. N-Succinyl-L-glutamate 5-semialdehyde + NAD+ + H2O <=> N-Succinyl-L-glutamate + NADH + H+ (R05049, EC 1.2.1.71). Catalysed by succinylglutamic semialdehyde dehydrogenase: astD (LTQ54_10135).
(5) N-Succinyl-L-glutamate <=> L-Glutamate. N-Succinyl-L-glutamate + H2O <=> L-Glutamate + Succinate (R00411, EC 3.5.1.96). Catalysed by succinylglutamate desuccinylase: LTQ54_01635.

C10-C20 isoprenoid biosynthesis, bacteria (module M00364, partly present)
(1) Dimethylallyl diphosphate + Isopentenyl diphosphate <=> Geranyl diphosphate. Dimethylallyl diphosphate + Isopentenyl diphosphate <=> Diphosphate + Geranyl diphosphate (R01658, EC 2.5.1.1). Catalysed by farnesyl diphosphate synthase: ispA (LTQ54_12290).
(2) Geranyl diphosphate + Isopentenyl diphosphate <=> trans,trans-Farnesyl diphosphate. Geranyl diphosphate + Isopentenyl diphosphate <=> Diphosphate + trans,trans-Farnesyl diphosphate (R02003, EC 2.5.1.10). Catalysed by farnesyl diphosphate synthase: ispA.
(3) trans,trans-Farnesyl diphosphate + Isopentenyl diphosphate <=> Geranylgeranyl diphosphate. Reaction R02061. No gene is listed for this step.

Polyamine biosynthesis, arginine => agmatine => putrescine => spermidine (module M00133, partly present)
(1) L-Arginine <=> Agmatine. L-Arginine <=> Agmatine + CO2 (R00566, EC 4.1.1.19). Catalysed by arginine decarboxylase: speA (LTQ54_15565).
(2) Agmatine <=> Putrescine. Agmatine + H2O <=> Putrescine + Urea (R01157, EC 3.5.3.11). Catalysed by agmatinase: speB (LTQ54_15570).
(3) New starting compound: S-Adenosyl-L-methionine <=> S-Adenosylmethioninamine. Reaction R00178. No gene is listed for this step.
(4) S-Adenosylmethioninamine + Putrescine <=> Spermidine. Reaction R01920. No gene is listed for this step.

Acylglycerol degradation (module M00098, partly present)
(1) Triacylglycerol <=> 1,2-Diacyl-sn-glycerol. Triacylglycerol + H2O <=> 1,2-Diacyl-sn-glycerol + Fatty acid (R02250, EC 3.1.1.3). Catalysed by triacylglycerol lipase: LTQ54_23405.
(2) 1,2-Diacyl-sn-glycerol <=> 1-Acylglycerol. 1,2-Diacyl-sn-glycerol + H2O <=> 1-Acylglycerol + Fatty acid (R02687, EC 3.1.1.3). Catalysed by triacylglycerol lipase: LTQ54_23405.
(3) 1-Acylglycerol <=> Glycerol. Reaction R01351. No gene is listed for this step.

GDP-DDmanHep biosynthesis, sedoheptulose-7P => GDP-DDmanHep (module M01028, partly present)
(1) Sedoheptulose 7-phosphate <=> D-glycero-alpha-D-manno-Heptose 7-phosphate (R09769, EC 5.3.1.28). Catalysed by D-sedoheptulose 7-phosphate isomerase: lpcA.
(2) D-glycero-alpha-D-manno-Heptose 7-phosphate <=> D-glycero-alpha-D-manno-Heptose 1,7-bisphosphate. Reaction R09770. No gene is listed for this step.
(3) D-glycero-alpha-D-manno-Heptose 1,7-bisphosphate <=> D-glycero-alpha-D-manno-Heptose 1-phosphate. D-glycero-alpha-D-manno-Heptose 1,7-bisphosphate + H2O <=> D-glycero-alpha-D-manno-Heptose 1-phosphate + Orthophosphate (R09771, EC 3.1.3.83). Catalysed by D-glycero-D-manno-heptose 1,7-bisphosphate phosphatase: gmhB.
